De Novo Triacylglycerol Biosynthesis TG(18:4(6Z,9Z,12Z,15Z)/18:4(6Z,9Z,12Z,15Z)/20:0) (SMP0096143, PW097166)

Organism: Drosophila melanogaster
Category: Metabolite Pathway / Metabolic

Summary:
A triglyceride (TG, triacylglycerol, TAG, or triacylglyceride) is an ester derived from glycerol and three fatty acids. Triglycerides are the main constituents of body fat in humans and other animals, as well as vegetable fat (Wikipedia). De novo biosynthesis of triglycerides is also known as the phosphatidic acid pathway. All membrane-localized enzymes are coloured dark green in the image. First, dihydroxyacetone phosphate (or glycerone phosphate) from glycolysis is used by the cytoplasmic enzyme glycerol-3-phosphate dehydrogenase [NAD(+)] to synthesize sn-glycerol 3-phosphate. Second, the mitochondrial outer membrane enzyme glycerol-3-phosphate acyltransferase esterifies an acyl-group to the sn-1 position of sn-glycerol 3-phosphate to form 1-acyl-sn-glycerol 3-phosphate (lysophosphatidic acid or LPA). The next three steps are localized to the endoplasmic reticulum membrane. The enzyme 1-acyl-sn-glycerol-3-phosphate acyltransferase converts LPA into phosphatidic acid (1,2-diacyl-sn-glycerol 3-phosphate) by esterifying an acyl-group to the sn-2 position of the glycerol backbone. Next, phosphatidate phosphatase catalyzes the conversion of phosphatidic acid into diacylglycerol. Last, the enzyme diacylglycerol O-acyltransferase synthesizes triacylglycerol from diacylglycerol and a fatty acyl-CoA.

Proteins:
Putative phosphatidate phosphatase (wun, Q9V576); BcDNA.GH07066 (mino, Q9Y137); O-acyltransferase (CG8112, Q8MYW9); 1-acyl-sn-glycerol-3-phosphate acyltransferase (Agpat1, Q9VYJ4); Glycerol-3-phosphate dehydrogenase [NAD(+)], cytoplasmic (Gpdh, Q9VML0)

Metabolites:
Coenzyme A; DG(18:4(6Z,9Z,12Z,15Z)/18:4(6Z,9Z,12Z,15Z)/0:0); Dihydroxyacetone phosphate; Eicosanoyl-CoA; Glycerol 3-phosphate; Hydrogen Ion; LPA(18:4(6Z,9Z,12Z,15Z)/0:0); NAD; NADH; PA(18:4(6Z,9Z,12Z,15Z)/18:4(6Z,9Z,12Z,15Z)); Phosphate; Stearidonoyl-CoA; TG(18:4(6Z,9Z,12Z,15Z)/18:4(6Z,9Z,12Z,15Z)/20:0); Water

Reactions:
1. NADH + Dihydroxyacetone phosphate + Hydrogen Ion => NAD + Glycerol 3-phosphate; catalysed by Glycerol-3-phosphate dehydrogenase [NAD(+)], cytoplasmic (Gpdh)
2. Glycerol 3-phosphate + Stearidonoyl-CoA => Coenzyme A + LPA(18:4(6Z,9Z,12Z,15Z)/0:0); catalysed by BcDNA.GH07066 (mino)
3. Transport: LPA(18:4(6Z,9Z,12Z,15Z)/0:0) [Mitochondrial Outer Membrane] => LPA(18:4(6Z,9Z,12Z,15Z)/0:0) [Endoplasmic Reticulum Membrane]
4. LPA(18:4(6Z,9Z,12Z,15Z)/0:0) + Stearidonoyl-CoA => Coenzyme A + PA(18:4(6Z,9Z,12Z,15Z)/18:4(6Z,9Z,12Z,15Z)); catalysed by 1-acyl-sn-glycerol-3-phosphate acyltransferase (Agpat1)
5. Water + PA(18:4(6Z,9Z,12Z,15Z)/18:4(6Z,9Z,12Z,15Z)) => DG(18:4(6Z,9Z,12Z,15Z)/18:4(6Z,9Z,12Z,15Z)/0:0) + Phosphate; catalysed by Phosphatidate phosphatase (wun)
6. Eicosanoyl-CoA + DG(18:4(6Z,9Z,12Z,15Z)/18:4(6Z,9Z,12Z,15Z)/0:0) => Coenzyme A + TG(18:4(6Z,9Z,12Z,15Z)/18:4(6Z,9Z,12Z,15Z)/20:0); catalysed by O-acyltransferase (CG8112)

Linked pathways:
Glycolysis via Dihydroxyacetone phosphate

References:
PMID 8944226, PMID 21676256, PMID 21985965, PMID 10731132, PMID 12537568, PMID 12537572, PMID 8985246